Methane metabolism in Prevotella melaninogenica
Subsystem of 28132.5 (emmamglass/Bacterial_Pathogens_GENRE_Database), a genome-scale metabolic model of Prevotella melaninogenica. It holds 5 reactions and 5 genes.
The model file names no subsystems; reactions are grouped by the subsystem or pathway that their identifiers have in BiGG, VMH, KEGG or MetaCyc, so a group may be only a fragment of its pathway.
Identifiers like pfus:ADJ77_04515 are KEGG genes, often of other species, which seem to stand in for this genome's matching genes.

- Glycerone-phosphate + Glyceraldehyde3-phosphate <-> D-fructose-1,6-bisphosphate in the cytosol. Fructose-Bisphosphate Aldolase, Putative (EC 4.1.2.13), encoded by pfus:ADJ77_04515.
- H2O + D-fructose-1,6-bisphosphate <-> Phosphate + D-fructose-6-phosphate in the cytosol. Fructose-1,6-Bisphosphatase, Putative / D-Fructose-1,6-Bisphosphate 1-Phosphohydrolase, Putative / Fbpase, Putative (EC 3.1.3.11), encoded by pmz:HMPREF0659_A6511.
- ATP + D-fructose-6-phosphate <-> ADP + H+ + D-fructose-1,6-bisphosphate in the cytosol. Phosphofructokinase (EC 2.7.1.11), encoded by pmz:HMPREF0659_A6485.
- S-(Hydroxymethyl)glutathione + NAD <-> S-Formylglutathione + NADH + H+ in the cytosol. RXN-2962 (EC 1.-.-.-, 1.1.1.284), encoded by apra:G3A50_03980.
- H4MPT + L-Serine <-> 5,10-Methylenetetrahydromethanopterin + H2O + Glycine in the cytosol. 5,10-methylenetetrahydromethanopterin:glycine hydroxymethyltransferase (EC 2.1.2.-, 2.1.2.1), encoded by pmz:HMPREF0659_A5624.